Pathway: O-Antigen nucleotide sugar biosynthesis - Sphingomonas sp. NIC1
KEGG pathway snj00541
Organism: Sphingomonas sp. NIC1 (Prokaryotes > Bacteria > Alphaproteobacteria > Sphingomonas)
Projected from a reference pathway through KEGG orthologs, so not all of it need apply to this organism.
Class: Metabolism > Glycan biosynthesis and metabolism

UDP-ManNAcA biosynthesis, UDP-GlcNAc => UDP-ManNAcA (module M01014, complete in this genome)
1) UDP-N-acetyl-alpha-D-glucosamine <=> UDP-N-acetyl-D-mannosamine (R00420, EC 5.1.3.14). Catalysed by UDP-N-acetylglucosamine 2-epimerase (non-hydrolysing): A7E77_13235.
2) UDP-N-acetyl-D-mannosamine => UDP-N-acetyl-D-mannosaminouronate. UDP-N-acetyl-D-mannosamine + 2 NAD+ + H2O <=> UDP-N-acetyl-D-mannosaminouronate + 2 NADH + 2 H+ (R03317, EC 1.1.1.336). Catalysed by UDP-N-acetyl-D-mannosaminuronic acid dehydrogenase: A7E77_13230.

Further reactions
* UDP-glucose => UDP-glucuronate. UDP-glucose + H2O + 2 NAD+ <=> UDP-glucuronate + 2 NADH + 2 H+ (R00286, EC 1.1.1.22). Catalysed by UDPglucose 6-dehydrogenase: A7E77_05525.
* D-Mannose 1-phosphate <=> GDP-mannose. GTP + D-Mannose 1-phosphate <=> Diphosphate + GDP-mannose (R00885, EC 2.7.7.13). Catalysed by mannose-1-phosphate guanylyltransferase: A7E77_09585.
* D-Glucose 1-phosphate <=> UDP-glucose. UTP + D-Glucose 1-phosphate <=> Diphosphate + UDP-glucose (R00289, EC 2.7.7.9). Catalysed by UTP--glucose-1-phosphate uridylyltransferase: A7E77_13240.
* N-Acetyl-alpha-D-glucosamine 1-phosphate => UDP-N-acetyl-alpha-D-glucosamine. UTP + N-Acetyl-alpha-D-glucosamine 1-phosphate <=> Diphosphate + UDP-N-acetyl-alpha-D-glucosamine (R00416, EC 2.7.7.23). Catalysed by bifunctional UDP-N-acetylglucosamine pyrophosphorylase / glucosamine-1-phosphate N-acetyltransferase: A7E77_02875.

Compounds on the reference map, across all species
UDP-glucose; UDP-N-acetyl-alpha-D-glucosamine; GDP-mannose; D-Glucose 1-phosphate; CMP-N-acetylneuraminate; UDP-glucuronate; D-Ribulose 5-phosphate; UDP-N-acetyl-D-galactosamine; N-Acetylneuraminate; D-Mannose 6-phosphate; GDP-L-fucose; CDP-glucose; D-Mannose 1-phosphate; N-Acetyl-D-mannosamine; dTDP-4-dehydro-beta-L-rhamnose; dTDP-glucose; Ferricytochrome b5; Ferrocytochrome b5; D-Arabinose 5-phosphate; UDP-N-acetyl-D-mannosamine; 3-Deoxy-D-manno-octulosonate; CDP-4-dehydro-6-deoxy-D-glucose; GDP-4-dehydro-6-deoxy-D-mannose; CDP-abequose; UDP-L-rhamnose; UDP-L-iduronate; GDP-6-deoxy-D-talose; GDP-6-deoxy-D-mannose; dTDP-6-deoxy-beta-L-talose; dTDP-L-rhamnose; N-Glycoloyl-neuraminate; CDP-3,6-dideoxy-D-glucose; CDP-3,6-dideoxy-D-mannose; CMP-N-glycoloylneuraminate; UDP-4-dehydro-6-deoxy-D-glucose; CMP-3-deoxy-D-manno-octulosonate; N-Acetyl-D-mannosamine 6-phosphate; dTDP-4-amino-4,6-dideoxy-D-glucose; CDP-4-dehydro-3,6-dideoxy-D-glucose; dTDP-4-amino-4,6-dideoxy-D-galactose; 3-Deoxy-D-manno-octulosonate 8-phosphate; N-Acetyl-alpha-D-glucosamine 1-phosphate; UDP-N-acetyl-2-amino-2-deoxy-D-glucuronate; UDP-2-acetamido-4-dehydro-2,6-dideoxyglucose; UDP-2-acetamido-4-amino-2,4,6-trideoxy-alpha-D-glucose; Sedoheptulose 7-phosphate; dTDP-4-acetamido-4,6-dideoxy-D-glucose; UDP-N-acetyl-D-mannosaminouronate; N-Acetylneuraminate 9-phosphate; ADP-D-glycero-beta-D-manno-heptose; ADP-L-glycero-beta-D-manno-heptose; dTDP-D-fucose; D-glycero-beta-D-manno-Heptose 7-phosphate; D-glycero-beta-D-manno-Heptose 1-phosphate; D-glycero-beta-D-manno-Heptose 1,7-bisphosphate; dTDP-4-oxo-6-deoxy-D-glucose; dTDP-3-oxo-6-deoxy-D-glucose; dTDP-3-amino-3,6-dideoxy-D-glucose; UDP-N-acetyl-D-galactosaminuronic acid; UDP-L-Ara4N; UDP-L-Ara4FN; UDP-L-Ara4O; Undecaprenyl phosphate alpha-L-Ara4FN; Undecaprenyl phosphate alpha-L-Ara4N; CDP-4-dehydro-3,6-dideoxy-D-glucose epimer; CDP-ascarylose; UDP-4-keto-rhamnose; UDP-2,3-diacetamido-2,3-dideoxy-alpha-D-glucuronate; UDP-2,3-diacetamido-2,3-dideoxy-alpha-D-mannuronate; UDP-2-acetamido-2,6-dideoxy-beta-L-arabino-hexos-4-ulose; D-glycero-alpha-D-manno-Heptose 7-phosphate; D-glycero-alpha-D-manno-Heptose 1,7-bisphosphate; D-glycero-alpha-D-manno-Heptose 1-phosphate; GDP-D-glycero-alpha-D-manno-heptose; dTDP-3-amino-3,6-dideoxy-alpha-D-galactopyranose; dTDP-3-dehydro-6-deoxy-alpha-D-galactopyranose; UDP-4-amino-4,6-dideoxy-N-acetyl-beta-L-altrosamine; UDP-2,4-bis(acetamido)-2,4,6-trideoxy-beta-L-altropyranose; 2,4-Bis(acetamido)-2,4,6-trideoxy-beta-L-altropyranose; Pseudaminic acid; CMP-pseudaminic acid; dTDP-3-acetamido-3,6-dideoxy-alpha-D-galactopyranose; UDP-N,N'-diacetylbacillosamine; UDP-2-acetamido-3-amino-2,3-dideoxy-alpha-D-glucuronate; UDP-2-acetamido-2-deoxy-alpha-D-ribo-hex-3-uluronate; dTDP-4-acetamido-4,6-dideoxy-alpha-D-galactose; N,N'-Diacetyllegionaminate; CMP-N,N'-diacetyllegionaminate; 2,4-Diacetamido-2,4,6-trideoxy-D-mannopyranose; GDP-4-dehydro-3,6-dideoxy-alpha-D-mannose; GDP-beta-L-colitose; GDP-4-amino-4,6-dideoxy-alpha-D-mannose; GDP-4-acetamido-4,6-dideoxy-alpha-D-mannose; dTDP-alpha-D-fucofuranose; UDP-2-acetamido-2,6-dideoxy-beta-L-talose; UDP-2-acetamido-2,6-dideoxy-beta-L-lyxo-4-hexulose; UDP-N-acetyl-beta-L-fucosamine; 3-Deoxy-D-glycero-D-galacto-non-2-ulopyranosonate; 3-Deoxy-D-glycero-D-galacto-non-2-ulopyranosonate 9-phosphate; CMP-3-deoxy-D-glycero-D-galacto-non-2-ulopyranosonate; UDP-2-acetamido-2-deoxy-alpha-D-galacturonamide; UDP-2,3-dideoxy-2-acetamido-3-acetamidino-alpha-D-mannuronic acid; UDP-2-acetamido-4-(D-alanylamino)-2,4,6-trideoxy-alpha-D-glucopyranose; UDP-2-acetamido-4-(D-alanylamino)-2,4,6-trideoxy-alpha-D-mannopyranose; 2-Acetamido-4-(D-alanylamino)-2,4,6-trideoxy-D-mannopyranose; 5-N-Acetyl-7-N-(D-alanyl)-legionaminic acid; CMP-5-N-acetyl-7-N-(D-alanyl)-legionaminic acid; UDP-2,4-diacetamido-2,4,6-trideoxy-beta-L-idose; UDP-2,4-diacetamido-2,4,6-trideoxy-beta-L-gulose; 2,4-Diacetamido-2,4,6-trideoxy-beta-L-gulose; 5,7-Diacetamido-3,5,7,9-tetradeoxy-L-glycero-D-galacto-non-2-ulosonic acid; CMP-5,7-diacetamido-3,5,7,9-tetradeoxy-L-glycero-D-galacto-non-2-ulosonic acid; dTDP-3-acetamido-3,6-dideoxy-alpha-D-glucose; UDP-2-acetamido-2,6-dideoxy-alpha-D-galactose; UDP-2-acetamido-2,6-dideoxy-alpha-D-glucose; UDP-2,6-dideoxy-2-acetamidino-beta-L-galactose; UDP-4-amino-4,6-dideoxy-N-acetyl-beta-L-idosamine; GDP-N-formyl-alpha-D-perosamine; UDP-2-acetamido-4-amino-2,4,6-trideoxy-D-galactose; UDP-2-acetamido-2-deoxy-L-altruronic acid; UDP-N-acetyl-alpha-D-xylosamine; UDP-yelosamine

Modules complete in this genome
* UDP-ManNAcA biosynthesis, UDP-GlcNAc => UDP-ManNAcA (M01014)

Related pathways
* Pentose phosphate pathway; Fructose and mannose metabolism; Amino sugar and nucleotide sugar metabolism; Lipopolysaccharide biosynthesis
